Pathway: Methane metabolism - Alicycliphilus denitrificans K601
KEGG pathway adk00680
Organism: Alicycliphilus denitrificans K601 (Prokaryotes > Bacteria > Betaproteobacteria > Alicycliphilus)
Derived from the reference map by orthology, which does not show that the pathway is active here.
Class: Metabolism > Energy metabolism

Methane is metabolized principally by methanotrophs and methanogens in the global carbon cycle. Methanotrophs consume methane as the only source of carbon, while methanogens produce methane as a metabolic byproduct. Methylotrophs, which are microorganisms that can obtain energy for growth by oxidizing one-carbon compounds, such as methanol and methane, are situated between methanotrophs and methanogens. Methanogens can obtain energy for growth by converting a limited number of substrates to methane under anaerobic conditions. Three types of methanogenic pathways are known: CO2 to methane, methanol to methane, and acetate to methane. Methanogens use 2-mercaptoethanesulfonate (CoM; coenzyme M) as the terminal methyl carrier in methanogenesis and have four enzymes for CoM biosynthesis. Coenzyme B-Coenzyme M heterodisulfide reductase (Hdr), requiring for the final reaction steps of methanogenic pathway, is divided into two types: cytoplasmic HdrABC in most methanogens and membrane-bound HdrED in Methanosarcina species. In methanotrophs and methyltrophs methane is oxidized to form formaldehyde, which is at the diverging point for further oxidation to CO2 for energy source and assimilation for biosynthesis. There are three pathways that convert formaldehyde to C2 or C3 compounds: serine pathway, ribulose monophosphate pathway, and xylulose monophosphate pathway. The first two pathways are found in prokaryotes and the third is found in yeast. As a special case of methylotrophs, various amines can be used as carbon sources in trimethylamine metabolism.

Serine biosynthesis, glycerate-3P => serine (module M00020, complete in this genome):
Step 1: 3-Phospho-D-glycerate => 3-Phosphonooxypyruvate. 3-Phospho-D-glycerate + NAD+ <=> 3-Phosphonooxypyruvate + NADH + H+ (R01513, EC 1.1.1.95). Catalysed by D-3-phosphoglycerate dehydrogenase / 2-oxoglutarate reductase: Alide2_0294, Alide2_0912, Alide2_2365.
Step 2: 3-Phosphonooxypyruvate => O-Phospho-L-serine. O-Phospho-L-serine + 2-Oxoglutarate <=> 3-Phosphonooxypyruvate + L-Glutamate (R04173, EC 2.6.1.52). Catalysed by phosphoserine aminotransferase: Alide2_1980.
Step 3: O-Phospho-L-serine => L-Serine. O-Phospho-L-serine + H2O <=> L-Serine + Orthophosphate (R00582, EC 3.1.3.3). Catalysed by phosphoserine phosphatase: Alide2_3625.

Formaldehyde assimilation, serine pathway (module M00346, partly present):
Step 1: Glycine => L-Serine. 5,10-Methylenetetrahydrofolate + Glycine + H2O <=> Tetrahydrofolate + L-Serine (R00945, EC 2.1.2.1). Catalysed by glycine hydroxymethyltransferase: Alide2_2128.
Step 2: L-Serine => Hydroxypyruvate. Reaction R00588. No gene is listed for this step.
Step 3: Hydroxypyruvate => D-Glycerate. D-Glycerate + NAD+ <=> Hydroxypyruvate + NADH + H+ (R01388, EC 1.1.1.29). Catalysed by glycerate dehydrogenase: Alide2_2570.
Step 4: D-Glycerate => 2-Phospho-D-glycerate. D-Glycerate + ATP <=> 2-Phospho-D-glycerate + ADP (R08572, EC 2.7.1.165). Catalysed by glycerate 2-kinase: Alide2_1346.
Step 5: 2-Phospho-D-glycerate <=> Phosphoenolpyruvate. 2-Phospho-D-glycerate <=> Phosphoenolpyruvate + H2O (R00658, EC 4.2.1.11). Catalysed by enolase 1/2/3: Alide2_3796.
Step 6: Phosphoenolpyruvate => Oxaloacetate. Orthophosphate + Oxaloacetate <=> H2O + Phosphoenolpyruvate + CO2 (R00345, EC 4.1.1.31). Catalysed by phosphoenolpyruvate carboxylase: Alide2_1649.
Step 7: Oxaloacetate => (S)-Malate. (S)-Malate + NAD+ <=> Oxaloacetate + NADH + H+ (R00342, EC 1.1.1.37). Catalysed by malate dehydrogenase: Alide2_2216.
Step 8: (S)-Malate => L-Malyl-CoA. Reaction R01256. No gene is listed for this step.
Step 9: L-Malyl-CoA => Glyoxylate. Reaction R00473. No gene is listed for this step.
Step 10: Glyoxylate => Glycine. Reaction R00588. No gene is listed for this step.

Formaldehyde assimilation, xylulose monophosphate pathway (module M00344, partly present):
Step 1: Formaldehyde => Glycerone. Reaction R01440. No gene is listed for this step.
Step 2: Glycerone => Glycerone phosphate. Reaction R01011. No gene is listed for this step.
Step 3: Glycerone phosphate <=> D-Fructose 1,6-bisphosphate. D-Fructose 1,6-bisphosphate <=> Glycerone phosphate + D-Glyceraldehyde 3-phosphate (R01068, EC 4.1.2.13). Catalysed by fructose-bisphosphate aldolase, class II: Alide2_4499.
Step 4: D-Fructose 1,6-bisphosphate => D-Fructose 6-phosphate. D-Fructose 1,6-bisphosphate + H2O <=> D-Fructose 6-phosphate + Orthophosphate (R00762, EC 3.1.3.11). Catalysed by fructose-1,6-bisphosphatase I: Alide2_3442.

Further reactions:
  Acetate <=> Acetyl phosphate. ATP + Acetate <=> ADP + Acetyl phosphate (R00315, EC 2.7.2.1). Catalysed by acetate kinase: Alide2_2712, Alide2_4421.
  Acetate <=> Acetyl-CoA. ATP + Acetate + CoA <=> AMP + Diphosphate + Acetyl-CoA (R00235, EC 6.2.1.1). Catalysed by acetyl-CoA synthetase: Alide2_1512, Alide2_3751, Alide2_4652, Alide2_4547.
  (2R)-3-Sulfolactate => 3-Sulfopyruvate. (2R)-3-Sulfolactate + NAD+ <=> 3-Sulfopyruvate + NADH + H+ (R07136, EC 1.1.1.37). Catalysed by malate dehydrogenase: Alide2_2216.
  D-Fructose 6-phosphate => D-Fructose 1,6-bisphosphate. ATP + D-Fructose 6-phosphate <=> ADP + D-Fructose 1,6-bisphosphate (R00756, EC 2.7.1.11). Catalysed by ATP-dependent phosphofructokinase / diphosphate-dependent phosphofructokinase: Alide2_1280.
  L-Serine => 5,10-Methylenetetrahydromethanopterin. L-Serine + 5,6,7,8-Tetrahydromethanopterin <=> 5,10-Methylenetetrahydromethanopterin + Glycine + H2O (R09099, EC 2.1.2.1). Catalysed by glycine hydroxymethyltransferase: Alide2_2128.
  2-Phospho-D-glycerate <=> 3-Phospho-D-glycerate (R01518, EC 5.4.2.11). Catalysed by 2,3-bisphosphoglycerate-dependent phosphoglycerate mutase: Alide2_0997; 2,3-bisphosphoglycerate-dependent phosphoglycerate mutase: Alide2_0554.
  Formate => CO2. Formate + NAD+ <=> H+ + CO2 + NADH (R00519, EC 1.17.1.9). Catalysed by formate dehydrogenase major subunit: Alide2_1046, Alide2_1052; formate dehydrogenase iron-sulfur subunit: Alide2_1053; formate dehydrogenase subunit gamma: Alide2_1055; formate dehydrogenase beta subunit: Alide2_1045.
  Pyruvate => Phosphoenolpyruvate. ATP + Pyruvate + H2O <=> AMP + Phosphoenolpyruvate + Orthophosphate (R00199, EC 2.7.9.2). Catalysed by pyruvate, water dikinase: Alide2_1662.
  S-(Hydroxymethyl)glutathione => S-Formylglutathione. S-(Hydroxymethyl)glutathione + NAD+ <=> S-Formylglutathione + NADH + H+ (R06983, EC 1.1.1.284). Catalysed by S-(hydroxymethyl)glutathione dehydrogenase / alcohol dehydrogenase: Alide2_2545.
  S-Formylglutathione => Formate. S-Formylglutathione + H2O <=> Formate + Glutathione (R00527, EC 3.1.2.12). Catalysed by S-formylglutathione hydrolase: Alide2_2546.

Compounds on the reference map, across all species:
CO2; Pyruvate; Acetyl-CoA; Acetate; Oxaloacetate; Glycine; Glyoxylate; Formate; L-Serine; Formaldehyde; Phosphoenolpyruvate; L-Tyrosine; D-Fructose 6-phosphate; Tetrahydrofolate; Glycerone phosphate; D-Glyceraldehyde 3-phosphate; Methanol; 5,10-Methylenetetrahydrofolate; (S)-Malate; Hydroxypyruvate; Glycerone; 3-Phospho-D-glycerate; D-Ribulose 5-phosphate; Methylamine; Acetyl phosphate; D-Xylulose 5-phosphate; CO; D-Glycerate; 2-Oxoadipate; D-Fructose 1,6-bisphosphate; Tyramine; Dimethylamine; Trimethylamine; Sulfoacetaldehyde; 2-Phospho-D-glycerate; Methanofuran; Coenzyme F420; Formylmethanofuran; O-Phospho-L-serine; S-Formylglutathione; N-Methyl-L-glutamate; Reduced coenzyme F420; Trimethylamine N-oxide; 5,6,7,8-Tetrahydromethanopterin; 5-Formyl-5,6,7,8-tetrahydromethanopterin; Methane; 3-Phosphonooxypyruvate; Coenzyme M; 2-(Methylthio)ethanesulfonate; 5,10-Methenyltetrahydromethanopterin; L-Malyl-CoA; 5,10-Methylenetetrahydromethanopterin; 5-Methyl-5,6,7,8-tetrahydromethanopterin; Coenzyme B; 5-Amino-6-(1-D-ribitylamino)uracil; Coenzyme M 7-mercaptoheptanoylthreonine-phosphate heterodisulfide; 3-Sulfopyruvate; D-arabino-Hex-3-ulose 6-phosphate; (2R)-O-Phospho-3-sulfolactate; (2R)-3-Sulfolactate; S-(Hydroxymethyl)glutathione; (R)-(Homo)2-citrate; 2-Oxopimelate; 2-Oxosuberate; 7-Oxoheptanoic acid; 7-Mercaptoheptanoic acid; 7-Mercaptoheptanoylthreonine; (-)-threo-Iso(homo)2-citrate; (R)-(Homo)3-citrate; (-)-threo-Iso(homo)3-citrate; 5-Methyl-H4SPT; Tetrahydrosarcinapterin; Coenzyme F420-3; Coenzyme F420-1; Coenzyme F420-0; 7,8-Didemethyl-8-hydroxy-5-deazariboflavin; (2S)-Lactyl-2-diphospho-5'-guanosine; (2S)-2-Phospholactate; cis-(Homo)2-aconitate; cis-(Homo)3-aconitate; gamma-Glutamyltyramine; (5-Formylfuran-3-yl)methyl phosphate; [5-(Aminomethyl)furan-3-yl]methyl phosphate; [5-(Aminomethyl)furan-3-yl]methyl diphosphate; (4-{4-[2-(gamma-L-Glutamylamino)ethyl]phenoxymethyl}furan-2-yl)methanamine; 5-Amino-5-(4-hydroxybenzyl)-6-(D-ribitylimino)-5,6-dihydrouracil; Dehydro coenzyme F420-0; Enolpyruvoyl-2-diphospho-5'-guanosine

Modules complete in this genome:
  Serine biosynthesis, glycerate-3P => serine (M00020)

Related pathways:
  Glycolysis / Gluconeogenesis; Pentose phosphate pathway; Glycine, serine and threonine metabolism; Lysine biosynthesis; Glyoxylate and dicarboxylate metabolism; Riboflavin metabolism; Folate biosynthesis; Nitrogen metabolism; Sulfur metabolism
